KBase model GCF_000017245.1: Reactions with no subsystem (part 2 of 2)
Organism: Actinobacillus succinogenes 130Z
227 reactions and 160 genes.

reaction | equation | compartment | EC | gene rule | PMID
rxn05368_c0: 8-methyl-3-oxo-decanoyl-ACP:NADP+ oxidoreductase | NADPH + H+ + 8-methyl-3-oxo-decanoyl-ACP <-> NADP + 8-methyl-3-hydroxy-decanoyl-ACP | cytosol | 1.1.1.0 | ASUC_RS10345 | -
rxn05369_c0: 8-methyl-3-hydroxy-decanoyl-ACP hydro-lyase | 8-methyl-3-hydroxy-decanoyl-ACP -> H2O + 8-methyl-trans-dec-2-enoyl-ACP | cytosol | 4.2.1.0 | - | -
rxn05435_c0: 8-methyl-trans-dec-2-enoyl-ACP:NAD+ oxidoreductase (A-specific) | NADH + H+ + 8-methyl-trans-dec-2-enoyl-ACP -> NAD + 8-methyl-decanoyl-ACP | cytosol | 1.3.1.0 | ASUC_RS05570 | -
rxn05371_c0: 8-methyl-decanoyl-ACP:malonyl-[acyl-carrier-protein] C-acyltransferase (decarboxylating) | Malonyl-acyl-carrierprotein- + 8-methyl-decanoyl-ACP -> CO2 + ACP + 10-methyl-3-oxo-dodecanoyl-ACP | cytosol | 2.3.1.0 | ASUC_RS10355 | -
rxn05372_c0: 10-methyl-3-oxo-dodecanoyl-ACP:NADP+ oxidoreductase | NADPH + H+ + 10-methyl-3-oxo-dodecanoyl-ACP <-> NADP + 10-methyl-3-hydroxy-dodecanoyl-ACP | cytosol | 1.1.1.0 | ASUC_RS10345 | -
rxn05373_c0: 10-methyl-3-hydroxy-dodecanoyl-ACP hydro-lyase | 10-methyl-3-hydroxy-dodecanoyl-ACP -> H2O + 10-methyl-trans-dodec-2-enoyl-ACP | cytosol | 4.2.1.0 | - | -
rxn05436_c0: 10-methyl-trans-dodec-2-enoyl-ACP:NAD+ oxidoreductase (A-specific) | NADH + H+ + 10-methyl-trans-dodec-2-enoyl-ACP -> NAD + 10-methyl-dodecanoyl-ACP | cytosol | 1.3.1.0 | ASUC_RS05570 | -
rxn05375_c0: 10-methyl-dodecanoyl-ACP:malonyl-[acyl-carrier-protein] C-acyltransferase (decarboxylating) | Malonyl-acyl-carrierprotein- + 10-methyl-dodecanoyl-ACP -> CO2 + ACP + 12-methyl-3-oxo-tetra-decanoyl-ACP | cytosol | 2.3.1.0 | ASUC_RS10355 | -
rxn05376_c0: 12-methyl-3-oxo-tetra-decanoyl-ACP:NADP+ oxidoreductase | NADPH + H+ + 12-methyl-3-oxo-tetra-decanoyl-ACP <-> NADP + 12-methyl-3-hydroxy-tetra-decanoyl-ACP | cytosol | 1.1.1.0 | ASUC_RS10345 | -
rxn05377_c0: 12-methyl-3-hydroxy-tetra-decanoyl-ACP hydro-lyase | 12-methyl-3-hydroxy-tetra-decanoyl-ACP -> H2O + 12-methyl-trans-tetra-dec-2-enoyl-ACP | cytosol | 4.2.1.0 | - | -
rxn05437_c0: 12-methyl-trans-tetra-dec-2-enoyl-ACP:NAD+ oxidoreductase (A-specific) | NADH + H+ + 12-methyl-trans-tetra-dec-2-enoyl-ACP -> NAD + 12-methyl-tetra-decanoyl-ACP | cytosol | 1.3.1.0 | ASUC_RS05570 | -
rxn05379_c0: 12-methyl-tetra-decanoyl-ACP:malonyl-[acyl-carrier-protein] C-acyltransferase (decarboxylating) | Malonyl-acyl-carrierprotein- + 12-methyl-tetra-decanoyl-ACP -> CO2 + ACP + 14-methyl-3-oxo-hexa-decanoyl-ACP | cytosol | 2.3.1.0 | ASUC_RS10355 | -
rxn05380_c0: 14-methyl-3-oxo-hexa-decanoyl-ACP:NADP+ oxidoreductase | NADPH + H+ + 14-methyl-3-oxo-hexa-decanoyl-ACP <-> NADP + 14-methyl-3-hydroxy-hexa-decanoyl-ACP | cytosol | 1.1.1.0 | ASUC_RS10345 | -
rxn05381_c0: 14-methyl-3-hydroxy-hexa-decanoyl-ACP hydro-lyase | 14-methyl-3-hydroxy-hexa-decanoyl-ACP -> H2O + 14-methyl-trans-hexa-dec-2-enoyl-ACP | cytosol | 4.2.1.0 | - | -
rxn05438_c0: 14-methyl-trans-hexa-dec-2-enoyl-ACP:NAD+ oxidoreductase (A-specific) | NADH + H+ + 14-methyl-trans-hexa-dec-2-enoyl-ACP -> NAD + 14-methyl-hexa-decanoyl-ACP | cytosol | 1.3.1.0 | ASUC_RS05570 | -
rxn10297_c0: isohexadecanoyl-lipoteichoic acid synthesis (n=24), linked, unsubstituted | 24 CDPglycerol + Diglucosyl-1,2 diisohexadecanoylglycerol <-> 24 CMP + 24 H+ + Isohexadecanoyllipoteichoic acid (n=24), linked, unsubstituted | cytosol | 2.7.8.12 | ASUC_RS04225 | -
rxn10315_c0: isohexadecanoyl-lipoteichoic acid synthesis (n=24), linked, N-acetylglucosamine substituted | 24 UDP-N-acetylglucosamine + Isohexadecanoyllipoteichoic acid (n=24), linked, unsubstituted <-> 24 UDP + Isohexadecanoyllipoteichoic acid (n=24), linked, N-acetyl-D-glucosamine | cytosol | 2.7.8.- | ASUC_RS09105 | -
rxn00973_c0: citrate hydroxymutase | Citrate <-> Isocitrate | cytosol | 4.2.1.3 | ASUC_RS00985 | -
rxn13783_c0: DNA replication | -> DNA replication | cytosol | - | ASUC_RS05065 and ASUC_RS02735 and ASUC_RS05075 and ASUC_RS09675 and ASUC_RS07295 and ASUC_RS03870 and ASUC_RS10685 and ASUC_RS09745 and ASUC_RS00715 and ASUC_RS09655 and ASUC_RS00010 and ASUC_RS05035 and ASUC_RS06645 and ASUC_RS00005 and ASUC_RS09070 and ASUC_RS03745 | -
rxn12008_c0: rxn12008 | Isopentenyldiphosphate + all-trans-Heptaprenyl diphosphate -> PPi + H+ + Farnesylfarnesylgeraniol | cytosol | 2.5.1.- | ASUC_RS04755 | -
rxn12637_c0: aminopeptidase | H2O + gly-asp-L <-> Glycine + L-Aspartate | cytosol | 3.4.13.18 | ASUC_RS05350 or ASUC_RS04940 or ASUC_RS07225 or ASUC_RS00950 or ASUC_RS04310 | -
rxn12846_c0: Gly-Phe aminopeptidase | H2O + Gly-Phe <-> Glycine + L-Phenylalanine | cytosol | 3.4.11.2 | ASUC_RS05350 or ASUC_RS04940 or ASUC_RS07225 or ASUC_RS00950 or ASUC_RS04310 | -
rxn12641_c0: aminopeptidase | H2O + L-alanylglycine <-> Glycine + L-Alanine | cytosol | 3.4.13.18 | ASUC_RS05350 or ASUC_RS04940 or ASUC_RS07225 or ASUC_RS00950 or ASUC_RS04310 | -
rxn12847_c0: Gly-Try aminopeptidase | H2O + Gly-Tyr <-> Glycine + L-Tyrosine | cytosol | 3.4.11.2 | ASUC_RS05350 or ASUC_RS04940 or ASUC_RS07225 or ASUC_RS00950 or ASUC_RS04310 | -
rxn12646_c0: aminopeptidase | H2O + Gly-Gln <-> Glycine + L-Glutamine | cytosol | 3.4.13.18 | ASUC_RS05350 or ASUC_RS04940 or ASUC_RS07225 or ASUC_RS00950 or ASUC_RS04310 | -
rxn12844_c0: Gly-Cys aminopeptidase | H2O + Gly-Cys <-> Glycine + L-Cysteine | cytosol | 3.4.11.2 | ASUC_RS05350 or ASUC_RS04940 or ASUC_RS07225 or ASUC_RS00950 or ASUC_RS04310 | -
rxn12634_c0: methionyl aminopeptidase | H2O + gly-glu-L <-> L-Glutamate + Glycine | cytosol | - | ASUC_RS05350 or ASUC_RS04940 or ASUC_RS07225 or ASUC_RS00950 or ASUC_RS04310 | -
rxn01210_c0: 10-Formyltetrahydrofolate:L-glutamate ligase (ADP-forming) | ATP + L-Glutamate + 10-Formyltetrahydrofolate -> ADP + Phosphate + H+ + 10-Formyl-THF-L-glutamate | cytosol | 6.3.2.12, 6.3.2.17 | ASUC_RS07215 | -
rxn12640_c0: methionyl aminopeptidase | H2O + ala-L-glu-L <-> L-Glutamate + L-Alanine | cytosol | - | ASUC_RS05350 or ASUC_RS04940 or ASUC_RS07225 or ASUC_RS00950 or ASUC_RS04310 | -
rxn02339_c0: 4-Hydroxy-L-glutamate:2-oxoglutarate aminotransferase | 2-Oxoglutarate + 4-Hydroxy-L-glutamate <-> L-Glutamate + 4-Hydroxy-2-oxoglutarate | cytosol | 2.6.1.23 | ASUC_RS08165 | -
rxn02792_c0: gamma-glutamyltranspeptidase family protein | L-Glutamate + H+ + L-3-Cyanoalanine -> H2O + CO2 + gamma-Glutamyl-3-aminopropiononitrile | cytosol | 2.3.2.2 | ASUC_RS06100 | -
rxn12644_c0: methionyl aminopeptidase | H2O + ala-L-Thr-L <-> L-Alanine + L-Threonine | cytosol | - | ASUC_RS05350 or ASUC_RS04940 or ASUC_RS07225 or ASUC_RS00950 or ASUC_RS04310 | -
rxn12639_c0: aminopeptidase | H2O + Ala-Gln <-> L-Alanine + L-Glutamine | cytosol | 3.4.13.18 | ASUC_RS05350 or ASUC_RS04940 or ASUC_RS07225 or ASUC_RS00950 or ASUC_RS04310 | -
rxn12633_c0: aminopeptidase | H2O + ala-L-asp-L <-> L-Alanine + L-Aspartate | cytosol | 3.4.13.18 | ASUC_RS05350 or ASUC_RS04940 or ASUC_RS07225 or ASUC_RS00950 or ASUC_RS04310 | -
rxn12642_c0: aminopeptidase | H2O + Ala-His <-> L-Alanine + L-Histidine | cytosol | 3.4.13.18 | ASUC_RS05350 or ASUC_RS04940 or ASUC_RS07225 or ASUC_RS00950 or ASUC_RS04310 | -
rxn12636_c0: methionyl aminopeptidase | H2O + H+ + met-L-ala-L <-> L-Alanine + L-Methionine | cytosol | - | ASUC_RS05350 or ASUC_RS04940 or ASUC_RS07225 or ASUC_RS00950 or ASUC_RS04310 | -
rxn12635_c0: aminopeptidase | H2O + Gly-Met <-> Glycine + L-Methionine | cytosol | 3.4.13.18 | ASUC_RS05350 or ASUC_RS04940 or ASUC_RS07225 or ASUC_RS00950 or ASUC_RS04310 | -
rxn12845_c0: Gly-Leu aminopeptidase | H2O + Gly-Leu <-> Glycine + L-Leucine | cytosol | 3.4.11.2 | ASUC_RS05350 or ASUC_RS04940 or ASUC_RS07225 or ASUC_RS00950 or ASUC_RS04310 | -
rxn12645_c0: methionyl aminopeptidase | H2O + gly-asn-L <-> Glycine + L-Asparagine | cytosol | - | ASUC_RS05350 or ASUC_RS04940 or ASUC_RS07225 or ASUC_RS00950 or ASUC_RS04310 | -
rxn10060_c0: NAD kinase (dTTP) | NAD + TTP <-> NADP + H+ + dTDP | cytosol | 2.7.1.23 | ASUC_RS04600 | -
rxn12638_c0: methionyl aminopeptidase | H2O + gly-pro-L -> Glycine + L-Proline | cytosol | - | ASUC_RS05350 or ASUC_RS04940 or ASUC_RS07225 or ASUC_RS00950 or ASUC_RS04310 | -
rxn05248_c0: FACOAL150(anteiso) | ATP + CoA + fa4 -> PPi + AMP + fa4coa | cytosol | 6.2.1.3 | ASUC_RS05835 | -
rxn05229_c0: NCAIR synthetase and NCAIR mutase | ATP + H2CO3 + AIR -> ADP + Phosphate + H+ + 5'-Phosphoribosyl-4-carboxy-5-aminoimidazole | cytosol | - | ASUC_RS08160 and ASUC_RS08155 | -
rxn05450_c0: 14-methyl-trans-pentadec-2-enoyl-ACP:NAD+ oxidoreductase (A-specific) | NADH + H+ + 14-methyl-trans-pentadec-2-enoyl-ACP -> NAD + 14-methyl-pentadecanoyl-ACP | cytosol | 1.3.1.0 | ASUC_RS05570 | -
rxn10292_c0: isoheptadecanoyl-lipoteichoic acid synthesis (n=24), linked, unsubstituted | 24 CDPglycerol + Diglucosyl-1,2 diisoheptadecanoylglycerol <-> 24 CMP + 24 H+ + Isoheptadecanoyllipoteichoic acid (n=24), linked, unsubstituted | cytosol | 2.7.8.12 | ASUC_RS04225 | -
rxn10310_c0: isoheptadecanoyl-lipoteichoic acid synthesis (n=24), linked, N-acetylglucosamine substituted | 24 UDP-N-acetylglucosamine + Isoheptadecanoyllipoteichoic acid (n=24), linked, unsubstituted <-> 24 UDP + Isoheptadecanoyllipoteichoic acid (n=24), linked, N-acetyl-D-glucosamine | cytosol | 2.7.8.- | ASUC_RS09105 | -
rxn06673_c0: Acetyl-CoA:carbon-dioxide ligase (ADP-forming) | Acetyl-CoA + Carboxybiotin-carboxyl-carrier protein -> Malonyl-CoA + Holo-[carboxylase] | cytosol | 6.4.1.2 | ASUC_RS05925 and ASUC_RS07210 | -
rxn05448_c0: 10-methyl-trans-undec-2-enoyl-ACP:NAD+ oxidoreductase (A-specific) | NADH + H+ + 10-methyl-trans-undec-2-enoyl-ACP -> NAD + 10-methyl-undecanoyl-ACP | cytosol | 1.3.1.0 | ASUC_RS05570 | -
rxn05425_c0: 10-methyl-undecanoyl-ACP:malonyl-[acyl-carrier-protein] C-acyltransferase (decarboxylating) | Malonyl-acyl-carrierprotein- + 10-methyl-undecanoyl-ACP -> CO2 + ACP + 12-methyl-3-oxo-tridecanoyl-ACP | cytosol | 2.3.1.0 | ASUC_RS10355 | -
rxn05426_c0: 12-methyl-3-oxo-tridecanoyl-ACP:NADP+ oxidoreductase | NADPH + H+ + 12-methyl-3-oxo-tridecanoyl-ACP <-> NADP + 12-methyl-3-hydroxy-tridecanoyl-ACP | cytosol | 1.1.1.0 | ASUC_RS10345 | -
rxn05446_c0: 6-methyl-trans-hept-2-enoyl-ACP:NAD+ oxidoreductase (A-specific) | NADH + H+ + 6-methyl-trans-hept-2-enoyl-ACP -> NAD + 6-methyl-heptanoyl-ACP | cytosol | 1.3.1.0 | ASUC_RS05570 | -
rxn05417_c0: 6-methyl-heptanoyl-ACP:malonyl-[acyl-carrier-protein] C-acyltransferase (decarboxylating) | Malonyl-acyl-carrierprotein- + 6-methyl-heptanoyl-ACP -> CO2 + ACP + 8-methyl-3-oxo-nonanoyl-ACP | cytosol | 2.3.1.0 | ASUC_RS10355 | -
rxn05418_c0: 8-methyl-3-oxo-nonanoyl-ACP:NADP+ oxidoreductase | NADPH + H+ + 8-methyl-3-oxo-nonanoyl-ACP <-> NADP + 8-methyl-3-hydroxy-nonanoyl-ACP | cytosol | 1.1.1.0 | ASUC_RS10345 | -
rxn10291_c0: stearoyl-lipoteichoic acid synthesis (n=24), linked, unsubstituted | 24 CDPglycerol + Diglucosyl-1,2 distearoylglycerol <-> 24 CMP + 24 H+ + Stearoyllipoteichoic acid (n=24), linked, unsubstituted | cytosol | 2.7.8.12 | ASUC_RS04225 | -
rxn10309_c0: stearoyl-lipoteichoic acid synthesis (n=24), linked, N-acetylglucosamine substituted | 24 UDP-N-acetylglucosamine + Stearoyllipoteichoic acid (n=24), linked, unsubstituted <-> 24 UDP + Stearoyllipoteichoic acid (n=24), linked, N-acetyl-D-glucosamine | cytosol | 2.7.8.- | ASUC_RS09105 | -
rxn09562_c0: guanylate kinase (GMP:dATP) | H+ + dATP + GMP <-> GDP + dADP | cytosol | - | ASUC_RS05325 | -
rxn13784_c0: RNA transcription | -> RNA transcription | cytosol | - | ASUC_RS04610 and ASUC_RS05630 and ASUC_RS03030 and ASUC_RS10930 and ASUC_RS02690 and ASUC_RS00240 and ASUC_RS02495 and ASUC_RS05890 and ASUC_RS03750 and ASUC_RS00235 | -
rxn05735_c0: aldehyde dehydrogenase (aminoacetaldehyde, NAD) | H2O + NAD + Aminoacetaldehyde -> NADH + Glycine + 2 H+ | cytosol | - | ASUC_RS05560 | -
rxn12643_c0: aminopeptidase | H2O + Ala-Leu -> L-Alanine + L-Leucine | cytosol | 3.4.13.18 | ASUC_RS05350 or ASUC_RS04940 or ASUC_RS07225 or ASUC_RS00950 or ASUC_RS04310 | -
rxn10294_c0: isotetradecanoyl-lipoteichoic acid synthesis (n=24), linked, unsubstituted | 24 CDPglycerol + Diglucosyl-1,2 diisotetradecanoylglycerol <-> 24 CMP + 24 H+ + Isotetradecanoyllipoteichoic acid (n=24), linked, unsubstituted | cytosol | 2.7.8.12 | ASUC_RS04225 | -
rxn10312_c0: isotetradecanoyl-lipoteichoic acid synthesis (n=24), linked, N-acetylglucosamine substituted | 24 UDP-N-acetylglucosamine + Isotetradecanoyllipoteichoic acid (n=24), linked, unsubstituted <-> 24 UDP + Isotetradecanoyllipoteichoic acid (n=24), linked, N-acetyl-D-glucosamine | cytosol | 2.7.8.- | ASUC_RS09105 | -
rxn05251_c0: FACOAL170(anteiso) | ATP + CoA + fa12 -> PPi + AMP + fa12coa | cytosol | 6.2.1.3 | ASUC_RS05835 | -
rxn13782_c0: Protein biosynthesis | -> Protein biosynthesis | cytosol | - | ASUC_RS02890 and ASUC_RS00295 and ASUC_RS10935 and ASUC_RS02500 and ASUC_RS02455 and ASUC_RS02685 and ASUC_RS07540 and ASUC_RS10905 and ASUC_RS10475 and ASUC_RS00255 and ASUC_RS02435 and ASUC_RS02405 and ASUC_RS04010 and ASUC_RS10365 and ASUC_RS02440 and ASUC_RS02445 and ASUC_RS02490 and ASUC_RS02395 and ASUC_RS07395 and ASUC_RS05535 and ASUC_RS02460 and ASUC_RS01155 and ASUC_RS05805 and ASUC_RS02400 and ASUC_RS00070 and ASUC_RS00075 and ASUC_RS02415 and ASUC_RS03930 and ASUC_RS00245 and ASUC_RS03945 and ASUC_RS00620 and ASUC_RS03935 and ASUC_RS09385 and ASUC_RS01460 and ASUC_RS02465 and ASUC_RS09460 and ASUC_RS07405 and ASUC_RS02375 and ASUC_RS07765 and ASUC_RS02700 and ASUC_RS02450 and ASUC_RS04765 and ASUC_RS07760 and ASUC_RS05915 and ASUC_RS02430 and ASUC_RS09725 and ASUC_RS03740 and ASUC_RS00250 and ASUC_RS09480 and ASUC_RS02390 and ASUC_RS02420 and ASUC_RS09175 and ASUC_RS07875 and ASUC_RS02480 and ASUC_RS02410 and ASUC_RS02135 and ASUC_RS07545 and ASUC_RS01465 and ASUC_RS02475 and ASUC_RS06775 and ASUC_RS03855 and ASUC_RS06950 and ASUC_RS02370 and ASUC_RS04760 and ASUC_RS02425 and ASUC_RS02130 and ASUC_RS02725 and ASUC_RS02485 and ASUC_RS02380 and ASUC_RS09350 and ASUC_RS05755 and ASUC_RS02385 | -
rxn00137_c0: Adenosine 3',5'-bisphosphate 3'-phosphohydrolase | H2O + Adenosine 3-5-bisphosphate -> Phosphate + AMP | cytosol | 3.1.3.7 | ASUC_RS01185 | -
rxn09996_c0: teichuronic acid (n=45), unlinked, GalNAc-GlcA repeated | 45 UDPglucuronate + 45 UDP-N-acetyl-D-galactosamine <-> 45 UDP + 45 UMP + teichuronic acid (GlcA + GalNac, 45 repeating unit) | cytosol | - | ASUC_RS00585 | -
rxn00265_c0: citrate oxaloacetate-lyase (forming acetate from the pro-S carboxymethyl group of citrate) | Citrate <-> Acetate + Oxaloacetate | cytosol | 4.1.3.6 | ASUC_RS06270 or ASUC_RS06275 or ASUC_RS06265 | -
rxn02187_c0: 2-Acetolactate methylmutase | ALCTT <-> 2-Oxo-3-hydroxyisovalerate | cytosol | 5.4.99.3 | ASUC_RS02945 | -
rxn05460_c0: 3-Oxooctodecanoyl-ACP:malonyl-[acyl-carrier-protein] C-acyltransferase (decarboxylating) | hexadecanoyl-acp + Malonyl-acyl-carrierprotein- -> CO2 + ACP + 3-Oxooctodecanoyl-ACP | cytosol | 2.3.1.0 | ASUC_RS10355 | -
rxn05461_c0: 3-Hydroxyoctodecanoyl-ACP:NADP+ oxidoreductase | NADPH + H+ + 3-Oxooctodecanoyl-ACP <-> NADP + 3-Hydroxyoctodecanoyl-ACP | cytosol | 1.1.1.0 | ASUC_RS10345 | -
rxn04132_c0: rxn04132 | H2O + 5-Hydroxyisourate -> CO2 + H+ + (R)-Allantoin | cytosol | - | - | -
rxn10296_c0: anteisopentadecanoyl-lipoteichoic acid synthesis (n=24), linked, unsubstituted | 24 CDPglycerol + Diglucosyl-1,2 dianteisopentadecanoylglycerol <-> 24 CMP + 24 H+ + Anteisopentadecanoyllipoteichoic acid (n=24), linked, unsubstituted | cytosol | 2.7.8.12 | ASUC_RS04225 | -
rxn10314_c0: anteisopentadecanoyl-lipoteichoic acid synthesis (n=24), linked, N-acetylglucosamine substituted | 24 UDP-N-acetylglucosamine + Anteisopentadecanoyllipoteichoic acid (n=24), linked, unsubstituted <-> 24 UDP + Anteisopentadecanoyllipoteichoic acid (n=24), linked, N-acetyl-D-glucosamine | cytosol | 2.7.8.- | ASUC_RS09105 | -
rxn10293_c0: anteisoheptadecanoyl-lipoteichoic acid synthesis (n=24), linked, unsubstituted | 24 CDPglycerol + Diglucosyl-1,2 dianteisoheptadecanoylglycerol <-> 24 CMP + 24 H+ + Anteisoheptadecanoyllipoteichoic acid (n=24), linked, unsubstituted | cytosol | 2.7.8.12 | ASUC_RS04225 | -
rxn10311_c0: anteisoheptadecanoyl-lipoteichoic acid synthesis (n=24), linked, N-acetylglucosamine substituted | 24 UDP-N-acetylglucosamine + Anteisoheptadecanoyllipoteichoic acid (n=24), linked, unsubstituted <-> 24 UDP + Anteisoheptadecanoyllipoteichoic acid (n=24), linked, N-acetyl-D-glucosamine | cytosol | 2.7.8.- | ASUC_RS09105 | -
rxn00559_c0: D-mannose-6-phosphate aldose-ketose-isomerase | D-mannose-6-phosphate <-> D-fructose-6-phosphate | cytosol | 5.3.1.8 | ASUC_RS04850 | -
rxn00547_c0: ATP:D-fructose 6-phosphotransferase | ATP + D-Fructose <-> ADP + H+ + D-fructose-6-phosphate | cytosol | 2.7.1.1, 2.7.1.4 | ASUC_RS09465 | -
rxn00558_c0: D-glucose-6-phosphate aldose-ketose-isomerase | D-glucose-6-phosphate <-> D-fructose-6-phosphate | cytosol | 5.3.1.9 | ASUC_RS07430 | -
rxn05247_c0: FACOAL140(ISO) | ATP + CoA + fa1 -> PPi + AMP + fa1coa | cytosol | 6.2.1.3 | ASUC_RS05835 | -
rxn09978_c0: beta-glucosidase (methyl-alpha-D-glucoside) | H2O + alpha-Methyl-D-glucoside <-> D-Glucose + Methanol | cytosol | 3.2.1.21 | ASUC_RS05045 | -
rxn00223_c0: D-glucose aldose-ketose-isomerase | D-Glucose <-> D-Fructose | cytosol | 5.3.1.5 | ASUC_RS02580 | -
rxn09979_c0: beta-glucosidase | H2O + beta-Methylglucoside <-> D-Glucose + Methanol | cytosol | 3.2.1.21 | ASUC_RS05045 | -
rxn11932_c0: Nitrous-oxide:(acceptor) oxidoreductase (NO-forming) | Quinol + 2 NO <-> H2O + Chinone + Nitrous oxide | cytosol | 1.7.99.7 | ASUC_RS08300 | -
rxn05445_c0: 4-methyl-trans-pent-2-enoyl-ACP:NAD+ oxidoreductase (A-specific) | NADH + H+ + 4-methyl-trans-pent-2-enoyl-ACP -> NAD + 4-methyl-pentanoyl-ACP | cytosol | 1.3.1.0 | ASUC_RS05570 | -
rxn05413_c0: 4-methyl-pentanoyl-ACP:malonyl-[acyl-carrier-protein] C-acyltransferase (decarboxylating) | Malonyl-acyl-carrierprotein- + 4-methyl-pentanoyl-ACP -> CO2 + ACP + 6-methyl-3-oxo-heptanoyl-ACP | cytosol | 2.3.1.0 | ASUC_RS10355 | -
rxn05414_c0: 6-methyl-3-oxo-heptanoyl-ACP:NADP+ oxidoreductase | NADPH + H+ + 6-methyl-3-oxo-heptanoyl-ACP <-> NADP + 6-methyl-3-hydroxy-heptanoyl-ACP | cytosol | 1.1.1.0 | ASUC_RS10345 | -
rxn05449_c0: 12-methyl-trans-tridec-2-enoyl-ACP:NAD+ oxidoreductase (A-specific) | NADH + H+ + 12-methyl-trans-tridec-2-enoyl-ACP -> NAD + 12-methyl-tridecanoyl-ACP | cytosol | 1.3.1.0 | ASUC_RS05570 | -
rxn05429_c0: 12-methyl-tridecanoyl-ACP:malonyl-[acyl-carrier-protein] C-acyltransferase (decarboxylating) | Malonyl-acyl-carrierprotein- + 12-methyl-tridecanoyl-ACP -> CO2 + ACP + 14-methyl-3-oxo-pentadecanoyl-ACP | cytosol | 2.3.1.0 | ASUC_RS10355 | -
rxn05430_c0: 14-methyl-3-oxo-pentadecanoyl-ACP:NADP+ oxidoreductase | NADPH + H+ + 14-methyl-3-oxo-pentadecanoyl-ACP <-> NADP + 14-methyl-3-hydroxy-pentadecanoyl-ACP | cytosol | 1.1.1.0 | ASUC_RS10345 | -
rxn10202_c0: glycerol-3-phosphate: acyl-coa acyltransferase (16:0) | H+ + Glycerol-3-phosphate + Palmitoyl-CoA -> CoA + 1-hexadecanoyl-sn-glycerol 3-phosphate | cytosol | 2.3.1.15 | ASUC_RS09120 or (ASUC_RS10360 and ASUC_RS09750 and ASUC_RS09760) | -
rxn10211_c0: palmitoyl-1-acylglycerol-3-phosphate O-acyltransferase | Palmitoyl-CoA + 1-hexadecanoyl-sn-glycerol 3-phosphate -> CoA + 1,2-dihexadecanoyl-sn-glycerol 3-phosphate | cytosol | 2.3.1.51 | ASUC_RS10710 | -
rxn05252_c0: FACOAL170(ISO) | ATP + CoA + fa11 -> PPi + AMP + fa11coa | cytosol | 6.2.1.3 | ASUC_RS05835 | -
rxn10295_c0: isopentadecanoyl-lipoteichoic acid synthesis (n=24), linked, unsubstituted | 24 CDPglycerol + Diglucosyl-1,2 diisopentadecanoylglycerol <-> 24 CMP + 24 H+ + Isopentadecanoyllipoteichoic acid (n=24), linked, unsubstituted | cytosol | 2.7.8.12 | ASUC_RS04225 | -
rxn10313_c0: isopentadecanoyl-lipoteichoic acid synthesis (n=24), linked, N-acetylglucosamine substituted | 24 UDP-N-acetylglucosamine + Isopentadecanoyllipoteichoic acid (n=24), linked, unsubstituted <-> 24 UDP + Isopentadecanoyllipoteichoic acid (n=24), linked, N-acetyl-D-glucosamine | cytosol | 2.7.8.- | ASUC_RS09105 | -
rxn05249_c0: FACOAL150(ISO) | ATP + CoA + fa3 -> PPi + AMP + fa3coa | cytosol | 6.2.1.3 | ASUC_RS05835 | -
rxn01241_c0: Dihydrolipoamide:NAD+ oxidoreductase | NAD + Dihydrolipoamide <-> NADH + H+ + Lipoamide | cytosol | 1.8.1.4 | ASUC_RS04900 or ASUC_RS04900 | -
rxn00608_c0: 6-phospho-beta-D-glucosyl-(1->4)-D-glucose 6-phosphoglucohydrolase | H2O + cellobiose 6-phoshate -> D-Glucose + D-glucose-6-phosphate | cytosol | 3.2.1.86 | ASUC_RS05045 | -
rxn05447_c0: 8-methyl-trans-non-2-enoyl-ACP:NAD+ oxidoreductase (A-specific) | NADH + H+ + 8-methyl-trans-non-2-enoyl-ACP -> NAD + 8-methyl-nonanoyl-ACP | cytosol | 1.3.1.0 | ASUC_RS05570 | -
rxn05421_c0: 8-methyl-nonanoyl-ACP:malonyl-[acyl-carrier-protein] C-acyltransferase (decarboxylating) | Malonyl-acyl-carrierprotein- + 8-methyl-nonanoyl-ACP -> CO2 + ACP + 10-methyl-3-oxo-undecanoyl-ACP | cytosol | 2.3.1.0 | ASUC_RS10355 | -
rxn05422_c0: 10-methyl-3-oxo-undecanoyl-ACP:NADP+ oxidoreductase | NADPH + H+ + 10-methyl-3-oxo-undecanoyl-ACP <-> NADP + 10-methyl-3-hydroxy-undecanoyl-ACP | cytosol | 1.1.1.0 | ASUC_RS10345 | -
rxn10290_c0: myristoyl-lipoteichoic acid synthesis (n=24), linked, unsubstituted | 24 CDPglycerol + Diglucosyl-1,2 dimyristoylglycerol <-> 24 CMP + 24 H+ + Myristoyllipoteichoic acid (n=24), linked, unsubstituted | cytosol | 2.7.8.12 | ASUC_RS04225 | -
rxn10308_c0: myristoyl-lipoteichoic acid synthesis (n=24), linked, N-acetylglucosamine substituted | 24 UDP-N-acetylglucosamine + Myristoyllipoteichoic acid (n=24), linked, unsubstituted <-> 24 UDP + Myristoyllipoteichoic acid (n=24), linked, N-acetyl-D-glucosamine | cytosol | 2.7.8.- | ASUC_RS09105 | -
rxn05740_c0: 1,4-alpha-glucan-branching enzyme | Phosphate + Glycogen <-> Glucose-1-phosphate + glycogen(n-1) | cytosol | - | ASUC_RS01650 or ASUC_RS07080 | -
rxn10192_c0: CDP-glycerol:poly(glycerophosphate) glycerophosphotransferase | 45 CDPglycerol + N-Acetyl-beta-D-mannosaminyl-1,4-N-acetyl-D- glucosaminyldiphosphoundecaprenol <-> 45 CMP + 45 H+ + Prenol-45n teichoic acid | cytosol | 2.7.8.12 | ASUC_RS04225 | -
rxn04133_c0: rxn04133 | H2O + 5-Hydroxyisourate -> CO2 + H+ + Allantoin | cytosol | - | - | -
rxn10289_c0: palmitoyl-lipoteichoic acid synthesis (n=24), linked, unsubstituted | 24 CDPglycerol + Diglucosyl-1,2 dipalmitoylglycerol <-> 24 CMP + 24 H+ + Palmitoyllipoteichoic acid (n=24), linked, unsubstituted | cytosol | 2.7.8.12 | ASUC_RS04225 | -
rxn10307_c0: palmitoyl-lipoteichoic acid synthesis (n=24), linked, N-acetylglucosamine substituted | 24 UDP-N-acetylglucosamine + Palmitoyllipoteichoic acid (n=24), linked, unsubstituted <-> 24 UDP + Palmitoyllipoteichoic acid (n=24), linked, N-acetyl-D-glucosamine | cytosol | 2.7.8.- | ASUC_RS09105 | -
rxn09296_c0: hydrogen peroxide reductase (thioredoxin) | H2O2 + trdrd -> 2 H2O + trdox | cytosol | 1.11.1.- | ASUC_RS09555 | -
rxn06526_c0: protein-dithiol:NADP+ oxidoreductase | NADP + Protein dithiol <-> NADPH + H+ + Protein disulfide | cytosol | 1.8.1.8 | ASUC_RS06015 | -
rxn00950_c0: Cystathionine L-homocysteine-lyase (deaminating) | H2O + Cystathionine -> NH3 + Pyruvate + Homocysteine | cytosol | 4.4.1.8 | ASUC_RS05965 | -
rxn02185_c0: 2-Acetolactate pyruvate-lyase (carboxylating) | TPP + ALCTT <-> Pyruvate + 2-Hydroxyethyl-ThPP | cytosol | 2.2.1.6 | ASUC_RS02150 and ASUC_RS02155 and ASUC_RS05435 and ASUC_RS05430 | -
rxn03194_c0: (S)-2-Aceto-2-hydroxybutanoate pyruvate-lyase (carboxylating) | 2-Oxobutyrate + 2-Hydroxyethyl-ThPP <-> TPP + 2-Aceto-2-hydroxybutanoate | cytosol | 2.2.1.6 | ASUC_RS02150 and ASUC_RS02155 and ASUC_RS05435 and ASUC_RS05430 | -
rxn05464_c0: trans-Octodec-2-enoyl-ACP:NAD+ oxidoreductase (A-specific) | NADH + H+ + trans-Octodec-2-enoyl-ACP -> NAD + Octodecanoyl-ACP | cytosol | 1.3.1.0 | ASUC_RS05570 | -
rxn12224_c0: 2-octaprenyl-6-methoxyphenol hydroxylase | O2 + 2-Octaprenyl-6-methoxyphenol -> H2O + 2-Octaprenyl-6-methoxy-1,4-benzoquinone | cytosol | - | - | -
rxn12225_c0: 2-octaprenylphenol hydroxylase | O2 + 2 2-Octaprenylphenol -> 2 2-Octaprenyl-6-hydroxyphenol | cytosol | - | - | -
rxn13085_c0: Spermidine synthase | S-Adenosyl-L-methionine + Putrescine -> CO2 + 5-Methylthioadenosine + Spermidine | cytosol | - | - | -
rxn00125_c0: S-Adenosyl-L-methionine hydrolase | H+ + 5-Methylthioadenosine + L-Homoserine -> H2O + S-Adenosyl-L-methionine | cytosol | 3.3.1.2 | - | -
rxn06459_c0: 5,10-Methylenetetrahydrofolate:tRNA-UpsiC (uracil-5-)-methyltransferase | 5-10-Methylenetetrahydrofolate + FADH2 + tRNA UpsiC -> FAD + H+ + Tetrahydrofolate + tRNA TpsiC | cytosol | 2.1.1.74 | - | -
rxn11951_c0: S-Adenosyl-L-methionine:tRNA (uracil-5-)-methyltransferase | S-Adenosyl-homocysteine + H+ + tRNA TpsiC -> S-Adenosyl-L-methionine + tRNA UpsiC | cytosol | 2.1.1.35 | - | -